L-leucine degradation I in an organism or community that the file does not name
Subsystem of C_beijerinckii_13821 (DriesClose/Validation-PaRMMoSaHN), a genome-scale metabolic model of an organism or community that the file does not name. It holds 11 reactions and 8 genes.

1. L-Leucine:2-oxoglutarate aminotransferase (rxn00806_c0), EC 2.6.1.42
   2-Oxoglutarate + L-Leucine <=> L-Glutamate + 4MOP  (cytosol)
   Genes: EGBHEG_18735
   KEGG R01090; MetaNetX MNXR96229

2. L-Valine:2-oxoglutarate aminotransferase (rxn00903_c0), EC 2.6.1.42
   2-Oxoglutarate + L-Valine <=> L-Glutamate + 3-Methyl-2-oxobutanoate  (cytosol)
   Genes: EGBHEG_18735
   KEGG R01214; MetaNetX MNXR96230

3. L-Isoleucine:2-oxoglutarate aminotransferase (rxn01575_c0), EC 2.6.1.42
   2-Oxoglutarate + L-Isoleucine <=> L-Glutamate + 3MOP  (cytosol)
   Genes: EGBHEG_18735
   KEGG R02199; MetaNetX MNXR96228

4. (S)-3-methyl-2-oxopentanoate:NAD+ 2-oxidoreductase (CoA-methylbutanoylating) (rxn02269_c0), EC 1.2.1.25
   NAD + CoA + 3MOP => CO2 + NADH + 2-Methylbutyryl-CoA  (cytosol)
   MetaNetX MNXR102174

5. 3-methyl-2-oxobutanoate:NAD+ oxidoreductase (CoA-mehtylpropanoylating) (rxn00899_c0), EC 1.2.1.25
   NAD + CoA + 3-Methyl-2-oxobutanoate => CO2 + NADH + Isobutyryl-CoA  (cytosol)
   KEGG R01210; MetaNetX MNXR102173

6. 4-methyl-2-oxopentanoate:NAD+ oxidoreductase (CoA-mehtylpropanoylating) (rxn01207_c0), EC 1.2.1.25
   NAD + CoA + 4MOP => CO2 + NADH + Isovaleryl-CoA  (cytosol)
   KEGG R01651; MetaNetX MNXR102172

7. 3-Methylbutanoyl-CoA:(acceptor) 2,3-oxidoreductase (rxn02866_c0), EC 1.3.8.4
   H+ + FAD + Isovaleryl-CoA => FADH2 + Dimethylacryloyl-CoA  (cytosol)
   Genes: EGBHEG_11625 or EGBHEG_14245 or EGBHEG_23550
   KEGG R04095; MetaNetX MNXR95318

8. 3-Methylcrotonoyl-CoA:carbon-dioxide ligase (ADP-forming) (rxn02889_c0), EC 6.4.1.4
   ATP + H2CO3 + Dimethylacryloyl-CoA => Phosphate + H+ + ADP + 3-Methylglutaconyl-CoA  (cytosol)
   Genes: EGBHEG_05000 or EGBHEG_06090 or EGBHEG_18910
   KEGG R04138; MetaNetX MNXR101411

9. (S)-3-Hydroxy-3-methylglutaryl-CoA hydro-lyase (trans-3-methylglutaconyl-CoA-forming) (rxn01504_c0), EC 4.2.1.18
   HMG-CoA <=> H2O + 3-Methylglutaconyl-CoA  (cytosol)
   Genes: EGBHEG_23555
   KEGG R02085; MetaNetX MNXR107307

10. (S)-3-hydroxy-3-methylglutaryl-CoA acetoacetate-lyase (acetyl-CoA-forming) (rxn00991_c0), EC 4.1.3.4
   HMG-CoA => Acetyl-CoA + Acetoacetate  (cytosol)
   KEGG R01360; MetaNetX MNXR106950

11. 3-hydroxy-3-(4-methylpent-3-en-1-yl)glutaryl-CoA acetate-lyase (7-methyl-3-oxooct-6-enoyl-CoA-forming) (rxn07879_c0), EC 4.1.3.4
   3-Hydroxy-3-(4-methylpent-3-en-1-yl)glutaryl-CoA <=> Acetate + 7-Methyl-3-oxo-6-octenoyl-CoA  (cytosol)
   KEGG R08090; MetaNetX MNXR111669